Andres (Talon-Jost/SynCom): glucosinolate biosynthesis from phenylalanine
Organism: an organism or community that the file does not name
7 reactions and 5 genes.

1. L-Cysteine hydrogen-sulfide-lyase (deaminating; pyruvate-forming) (rxn00566_c0), EC 4.4.1.13, 4.4.1.6, 4.4.1.8
   H2O + L-Cysteine => H+ + Pyruvate + NH3 + H2S  (cytosol)
   Genes: gnl_DSMZ_unitig_0_quiver_consensus_2224877_2225908 or gnl_DSMZ_unitig_0_quiver_consensus_4082513_4083709 or gnl_DSMZ_unitig_0_quiver_consensus_586561_585299

2. L-Cystine L-Cysteine-lyase (deaminating) (rxn01735_c0), EC 4.4.1.13, 4.4.1.6, 4.4.1.8
   H2O + L-Cystine <=> Pyruvate + NH3 + Thiocysteine  (cytosol)
   Genes: gnl_DSMZ_unitig_0_quiver_consensus_2224877_2225908 or gnl_DSMZ_unitig_0_quiver_consensus_4082513_4083709 or gnl_DSMZ_unitig_0_quiver_consensus_586561_585299

3. Cystathionine L-homocysteine-lyase (deaminating) (rxn00950_c0), EC 4.4.1.13, 4.4.1.6, 4.4.1.8
   H2O + Cystathionine => Pyruvate + NH3 + Homocysteine  (cytosol)
   Genes: gnl_DSMZ_unitig_0_quiver_consensus_2224730_2225908 or gnl_DSMZ_unitig_0_quiver_consensus_4082513_4083709 or gnl_DSMZ_unitig_0_quiver_consensus_586552_585299

4. Selenocystathionine L-homocysteine-lyase (deaminating) (rxn03379_c0), EC 4.4.1.13, 4.4.1.6, 4.4.1.8
   H2O + Selenocystathionine => Pyruvate + NH3 + Selenohomocysteine  (cytosol)
   Genes: gnl_DSMZ_unitig_0_quiver_consensus_2224730_2225908 or gnl_DSMZ_unitig_0_quiver_consensus_4082513_4083709 or gnl_DSMZ_unitig_0_quiver_consensus_586552_585299

5. S-Alkyl-L-cysteine alkylthiol-lyase (deaminating) (rxn06282_c0), EC 4.4.1.13, 4.4.1.6, 4.4.1.8
   H2O + H+ + S-Alkyl-L-cysteine => Pyruvate + NH3 + Alkyl thiol  (cytosol)
   Genes: gnl_DSMZ_unitig_0_quiver_consensus_2224730_2225908 or gnl_DSMZ_unitig_0_quiver_consensus_4082513_4083709 or gnl_DSMZ_unitig_0_quiver_consensus_586552_585299

6. RS-CH2-CH(NH3+)COO- thiol-lyase (deaminating) (rxn06404_c0), EC 4.4.1.13, 4.4.1.6, 4.4.1.8
   H2O + H+ + S-Aryl-L-cysteine => Pyruvate + NH3 + RSH  (cytosol)
   Genes: gnl_DSMZ_unitig_0_quiver_consensus_2224730_2225908 or gnl_DSMZ_unitig_0_quiver_consensus_4082513_4083709 or gnl_DSMZ_unitig_0_quiver_consensus_586552_585299

7. L-cystathionine L-homocysteine-lyase (deaminating; pyruvate-forming) (rxn15166_c0), EC 4.4.1.13, 4.4.1.6, 4.4.1.8
   H2O + (2R)-2-azaniumyl-4-{[(2R)-2-azaniumyl-2-carboxylatoethyl]sulfanyl}butanoate => Pyruvate + NH3 + Homocysteine  (cytosol)
   Genes: gnl_DSMZ_unitig_0_quiver_consensus_2224730_2225908 or gnl_DSMZ_unitig_0_quiver_consensus_4082513_4083709 or gnl_DSMZ_unitig_0_quiver_consensus_586552_585299